SRR9220801.asm1 (Gibbons-Lab/2021_microbiome_course_data): Arginine and proline metabolism
Organism: an organism or community that the file does not name
58 reactions and 53 genes.
The model file names no subsystems; reactions are grouped by the subsystem or pathway that their identifiers have in BiGG, VMH, KEGG or MetaCyc, so a group may be only a fragment of its pathway.

- N2-Acetyl-L-ornithine + H2O => Acetate + Ornithine in the cytosol. Acetylornithine deacetylase (EC 3.5.1.14, 3.5.1.16), encoded by k141_48_71 or k141_75_62. Rhea 15941, 15942; KEGG R00669; MetaNetX MNXR95377.
- Carbamoyl phosphate + Ornithine <=> L-Citrulline + H+ + Phosphate in the cytosol. Ornithine carbamoyltransferase (EC 2.1.3.3), encoded by k141_63_23. Rhea 19513, 19514; KEGG R01398; MetaNetX MNXR102137.
- L-Aspartate + ATP + L-Citrulline => AMP + N(omega)-(L-Arginino)succinate + H+ + Diphosphate in the cytosol. Argininosuccinate synthase (EC 6.3.4.5), encoded by k141_44_50 or k141_75_65. Rhea 10932, 10933; KEGG R01954; MetaNetX MNXR138060.
- N(omega)-(L-Arginino)succinate <=> L-Arginine + Fumarate in the cytosol. Argininosuccinate lyase (EC 4.3.2.1), encoded by k141_44_50 or k141_75_65. Rhea 24020, 24021; KEGG R01086; MetaNetX MNXR138059.
- L-Arginine + H+ => Agmatine + CO2 in the cytosol. Arginine decarboxylase (EC 4.1.1.19), encoded by k141_25_14 or k141_43_83. Rhea 17641, 17642; KEGG R00566; MetaNetX MNXR95940.
- Agmatine + H2O => Putrescine + Urea in the cytosol. Agmatinase (EC 3.5.3.11), encoded by k141_25_12. Rhea 13929, 13930; KEGG R01157; MetaNetX MNXR95554.
- 2-Oxoglutarate + Putrescine => 4-Aminobutanal + L-Glutamate in the cytosol. Putrescine Transaminase (EC 2.6.1.29, 2.6.1.82), encoded by k141_35_6 or k141_67_5. Rhea 23816, 23817; KEGG R01155; MetaNetX MNXR103337.
- 4-Aminobutanal + H2O + NAD+ => 4-Aminobutanoate + 2 H+ + NADH in the cytosol. Aminobutyraldehyde dehydrogenase (EC 1.2.1.-, 1.2.1.19, 1.2.1.3), encoded by k141_264_13 or k141_3_33 or k141_48_41. Rhea 19105, 19106; KEGG R02549; MetaNetX MNXR95191.
- 4-Aminobutanoate + 2-Oxoglutarate => L-Glutamate + Succinic semialdehyde in the cytosol. 4-aminobutyrate transaminase (EC 2.6.1.19), encoded by k141_48_43 or k141_67_5 or k141_76_90. Rhea 23352, 23353; KEGG R01648; MetaNetX MNXR95186.
- Acetyl-CoA + L-Glutamate => N-Acetyl-L-glutamate + CoA + H+ in the cytosol. N-acetylglutamate synthase (EC 2.3.1.1), encoded by k141_103_4 or k141_316_56. Rhea 24292, 24293; KEGG R00259; MetaNetX MNXR95259.
- N-Acetyl-L-glutamate + ATP => N-Acetyl-L-glutamyl 5-phosphate + ADP in the cytosol. Acetylglutamate kinase (EC 2.7.2.8), encoded by k141_75_64. Rhea 14629, 14630; KEGG R02649; MetaNetX MNXR95256.
- N-Acetyl-L-glutamate 5-semialdehyde + NADP+ + Phosphate <=> N-Acetyl-L-glutamyl 5-phosphate + H+ + NADPH in the cytosol. N-acetyl-g-glutamyl-phosphate reductase (EC 1.2.1.38), encoded by k141_75_63. Rhea 21588, 21589; KEGG R03443; MetaNetX MNXR95530.
- N2-Acetyl-L-ornithine + 2-Oxoglutarate <=> N-Acetyl-L-glutamate 5-semialdehyde + L-Glutamate in the cytosol. Acetylornithine transaminase (EC 2.6.1.11), encoded by k141_222_22 or k141_35_6 or k141_48_43 or k141_67_5 or k141_76_90. Rhea 18049, 18050; KEGG R02283; MetaNetX MNXR95388.
- N-Acetyl-L-glutamate 5-semialdehyde + H2O => Acetate + L-Glutamate 5-semialdehyde in the cytosol. N-acetylornithine deacetylase, encoded by k141_75_62. Rhea 30503, 30504; MetaNetX MNXR101860.
- L-Glutamate 5-semialdehyde => 1-Pyrroline-5-carboxylate + H2O + H+ in the cytosol. L-glutamate 5-semialdehyde dehydratase (spontaneous), spontaneous (no gene). Rhea 28234, 28235; KEGG R03314; MetaNetX MNXR99897.
- 1-Pyrroline-5-carboxylate + 2 H2O + NAD+ => L-Glutamate + H+ + NADH in the cytosol. 1-pyrroline-5-carboxylate dehydrogenase (EC 1.2.1.88, 1.5.1.12), encoded by k141_245_121. Rhea 16417, 16418; KEGG R00707; MetaNetX MNXR102301.
- ATP + L-Glutamate => ADP + L-Glutamate 5-phosphate in the cytosol. Glutamate 5-kinase (EC 2.7.2.11), encoded by k141_299_18 or k141_299_19. Rhea 14877, 14878; KEGG R00239; MetaNetX MNXR100277.
- L-Glutamate 5-phosphate + H+ + NADPH => L-Glutamate 5-semialdehyde + NADP+ + Phosphate in the cytosol. Glutamate-5-semialdehyde dehydrogenase (EC 1.2.1.41), encoded by k141_299_18. Rhea 19541, 19542; KEGG R03313; MetaNetX MNXR99896.
- 2-Oxoglutarate + Ornithine <=> L-Glutamate 5-semialdehyde + L-Glutamate in the cytosol. Ornithine transaminase (EC 2.6.1.13), encoded by k141_222_22 or k141_35_6 or k141_76_90. Rhea 25160, 25161; KEGG R00667; MetaNetX MNXR102220.
- 2-keto-4-methylthiobutyrate + L-Glutamate => 2-Oxoglutarate + L-Methionine in the cytosol. 2-keto-4-methylthiobutyrate transamination (EC 2.6.1.5, 2.6.1.57), encoded by k141_78_19. Rhea 25796, 25797; KEGG R07396; MetaNetX MNXR95923.
- 2-Oxoglutarate + L erythro 4 Hydroxyglutamate => 4 Hydroxy 2 oxoglutarate + L-Glutamate in the cytosol. L erythro 4 Hydroxyglutamate2 oxoglutarate aminotransferase (EC 2.6.1.23), encoded by k141_109_14 or k141_151_20 or k141_154_75 or k141_216_27 or k141_3_28 or k141_78_19. MetaNetX MNXR97908.
- 2-Oxoglutarate + N2-Succinyl-L-ornithine => L-Glutamate + N2-Succinyl-L-glutamate 5-semialdehyde in the cytosol. Succinylornithine transaminase (EC 2.6.1.81), encoded by k141_222_22 or k141_76_90. Rhea 16953, 16954; KEGG R04217; MetaNetX MNXR104477.
- H2O + NAD+ + N2-Succinyl-L-glutamate 5-semialdehyde => 2 H+ + NADH + N2-Succinyl-L-glutamate in the cytosol. Succinylglutamic semialdehyde dehydrogenase (EC 1.2.1.71), encoded by k141_76_92. Rhea 10812, 10813; KEGG R05049; MetaNetX MNXR104368.
- H2O + N2-Succinyl-L-glutamate => L-Glutamate + Succinate in the cytosol. Succinylglutamate desuccinylase (EC 3.5.1.96), encoded by k141_76_94. Rhea 15169, 15170; KEGG R00411; MetaNetX MNXR104362.
- L-Glutamate 5-phosphate + H+ + NADH => L-Glutamate 5-semialdehyde + NAD+ + Phosphate in the cytosol. Glutamate 5 semialdehyde dehydrogenase (EC 1.2.1.41), encoded by k141_299_18. MetaNetX MNXR99898.
- 1-Pyrroline-5-carboxylate + 2 H+ + NADPH => NADP+ + L-Proline in the cytosol. Pyrroline-5-carboxylate reductase (EC 1.5.1.2), encoded by k141_273_38. Rhea 14109, 14110; KEGG R01251; MetaNetX MNXR102302.
- FAD + L-Proline => 1-Pyrroline-5-carboxylate + FADH2 + H+ in the cytosol. Proline dehydrogenase (EC 1.5.-.-, 1.5.99.8), encoded by k141_245_121. Rhea 26124, 26125; KEGG R10507; MetaNetX MNXR103187.
- 1-Pyrroline-5-carboxylate + 2 H+ + NADH => NAD+ + L-Proline in the cytosol. Pyrroline-5-carboxylate reductase(nadh) (EC 1.5.1.2, 1.5.99.8), encoded by k141_273_38. Rhea 14105, 14106; KEGG R01248; MetaNetX MNXR102303.
- L-Proline + Ubiquinone-8 => 1-Pyrroline-5-carboxylate + H+ + Ubiquinol-8 in the cytosol. Proline dehydrogenase (q8), encoded by k141_245_121.
- L-Proline <=> D-Proline + H+ in the cytosol. PROR, no gene assigned.
- H2O + NAD+ + Succinic semialdehyde => 2 H+ + NADH + Succinate in the cytosol. Succinate-semialdehyde dehydrogenase (NAD) (EC 1.2.1.16, 1.2.1.24), encoded by k141_114_16 or k141_253_2 or k141_67_4 or k141_89_16. Rhea 13217, 13218; KEGG R00713; MetaNetX MNXR104540.
- H2O + NADP+ + Succinic semialdehyde => 2 H+ + NADPH + Succinate in the cytosol. Succinate-semialdehyde dehydrogenase (NADP) (EC 1.2.1.16, 1.2.1.79), encoded by k141_114_16 or k141_120_12 or k141_253_2 or k141_67_4. Rhea 13213, 13214; KEGG R00714; MetaNetX MNXR104541.
- S-Adenosylmethioninamine + Putrescine => 5-Methylthioadenosine + H+ + Spermidine in the cytosol. Spermidine synthase (EC 2.5.1.16), encoded by k141_302_16. Rhea 12721, 12722; KEGG R01920; MetaNetX MNXR95860.
- 5-Methylthioadenosine + H2O => 5-Methylthio-D-ribose + Adenine in the cytosol. Methylthioadenosine nucleosidase (EC 3.2.2.16, 3.2.2.9), encoded by k141_33_26. Rhea 13617, 13618; KEGG R01401; MetaNetX MNXR101744.
- 5-Methylthio-D-ribose + ATP => 5-Methylthio-5-deoxy-D-ribose 1-phosphate + ADP + H+ in the cytosol. 5-methylthioribose kinase (EC 2.7.1.100), no gene assigned. Rhea 22312, 22313; KEGG R04143; MetaNetX MNXR101760.
- 5-Methylthio-5-deoxy-D-ribose 1-phosphate <=> 5-Methylthio-5-deoxy-D-ribulose 1-phosphate in the cytosol. 5-methylthioribose-1-phosphate isomerase (EC 5.3.1.23), no gene assigned. Rhea 19989, 19990; KEGG R04420; MetaNetX MNXR101759.
- 5-Methylthio-5-deoxy-D-ribulose 1-phosphate => 2,3-diketo-5-methylthio-1-phosphopentane + H2O in the cytosol. 5-Methylthio-5-deoxy-D-ribulose 1-phosphate dehydratase (EC 4.2.1.109), no gene assigned. Rhea 15549, 15550; KEGG R07392; MetaNetX MNXR125830.
- ATP + Reduced glutathione + Spermidine => ADP + Glutathionylspermidine + H+ + Phosphate in the cytosol. Glutathionylspermidine synthetase (EC 6.3.1.8, 6.3.1.9), encoded by k141_123_3. Rhea 21272, 21273; KEGG R01917; MetaNetX MNXR100438.
- Glutathionylspermidine + H2O => Reduced glutathione + Spermidine in the cytosol. Glutathionylspermidine amidase (EC 3.5.1.-, 3.5.1.78), encoded by k141_123_3. Rhea 17173, 17174; KEGG R01918; MetaNetX MNXR100437.
- L-Arginine <=> D-Arginine in the cytosol. Arginine racemase, encoded by k141_78_20.
- L-Arginine + Succinyl-CoA => CoA + H+ + N2-Succinyl-L-arginine in the cytosol. Arginine succinyltransferase (EC 2.3.1.109), encoded by k141_76_91. Rhea 15185, 15186; KEGG R00832; MetaNetX MNXR96115.
- 2 H2O + 2 H+ + N2-Succinyl-L-arginine => CO2 + 2 Ammonium + N2-Succinyl-L-ornithine in the cytosol. Succinylarginine dihydrolase (EC 3.5.3.23), encoded by k141_76_93. Rhea 19533, 19534; KEGG R04189; MetaNetX MNXR104239.
- L-Citrulline + H+ + Phosphate => Carbamoyl phosphate + Ornithine in the cytosol. Ornithine carbamoyltransferase  catabolic, encoded by k141_63_23.
- H+ + Ornithine => CO2 + Putrescine in the cytosol. Ornithine Decarboxylase (EC 4.1.1.17), encoded by k141_226_18 or k141_25_41. Rhea 22964, 22965; KEGG R00670; MetaNetX MNXR102209.
- S-Adenosyl-L-methionine + H+ => S-Adenosylmethioninamine + CO2 in the cytosol. Adenosylmethionine decarboxylase (EC 4.1.1.50), encoded by k141_302_17. Rhea 15981, 15982; KEGG R00178; MetaNetX MNXR95455.
- H2O + L-Prolinylglycine => Glycine + L-Proline in the cytosol. Aminopeptidase (pro-gly), encoded by k141_151_24 or k141_249_2 or k141_299_24 or k141_63_17. Rhea 28799, 28800; MetaNetX MNXR95829.
- L-Arginine + H+ => Agmatine + CO2 in the periplasm. Arginine decarboxylase (EC 4.1.1.19), encoded by k141_25_14. Rhea 17641, 17642; KEGG R00566; MetaNetX MNXR95940.
- 2 ATP + L-Glutamine + H2O + Bicarbonate => 2 ADP + Carbamoyl phosphate + L-Glutamate + 2 H+ + Phosphate in the cytosol. Carbamoyl-phosphate synthase (glutamine-hydrolysing) (EC 6.3.5.5), encoded by k141_184_78 or k141_184_79 or k141_246_6 or (k141_184_78 and k141_184_79). Rhea 18633, 18634; KEGG R00575; MetaNetX MNXR96485.
- 2-Oxoarginine + H+ => CO2 + 4-Guanidinobutanal in the cytosol. Oxoarginine decarboxylase (EC 4.1.1.75), no gene assigned. Rhea 11340, 11341; KEGG R03178; MetaNetX MNXR102132.
- 4-Guanidinobutanal + H2O + NAD+ => 4 Guanidinobutanoate + 2 H+ + NADH in the cytosol. 4 Guanidinobutanoate (EC 1.2.1.54), encoded by k141_48_41. Rhea 14381, 14382; KEGG R03177; MetaNetX MNXR100083.
- 4 Guanidinobutanoate + H2O => 4-Aminobutanoate + Urea in the cytosol. 4-Guanidinobutanoate amidinohydrolase (EC 3.5.3.7), encoded by k141_25_12. Rhea 19501, 19502; KEGG R01990; MetaNetX MNXR100467.
- L 1 Pyrroline 3 hydroxy 5 carboxylate + 2 H+ + NADH => Trans 4 Hydroxy L proline + NAD+ in the cytosol. L hydroxyproline reductase  NAD (EC 1.5.1.12, 1.5.1.2), encoded by k141_273_38. KEGG R03291; MetaNetX MNXR100698.
- L 1 Pyrroline 3 hydroxy 5 carboxylate + 2 H+ + NADPH <=> Trans 4 Hydroxy L proline + NADP+ in the cytosol. L hydroxyproline reductase  NADP (EC 1.5.1.12, 1.5.1.2), encoded by k141_273_38. KEGG R03293; MetaNetX MNXR100699.
- Trans 4 Hydroxy L proline + NAD+ <=> L 1 Pyrroline 3 hydroxy 5 carboxylate + 2 H+ + NADH in the cytosol. Trans-4-Hydroxy-L-proline:NAD+ 5-oxidoreductase Arginine and proline metabolism EC:1.5.1.2 (EC 1.5.1.12), encoded by k141_245_121. KEGG R03291; MetaNetX MNXR100698.
- L 1 Pyrroline 3 hydroxy 5 carboxylate + 2 H2O + NAD+ => L erythro 4 Hydroxyglutamate + H+ + NADH in the cytosol. L-1-pyrroline-3-hydroxy-5-carboxylate dehydrogenase (EC 1.2.1.88, 1.5.1.12), encoded by k141_245_121. Rhea 31155, 31156; KEGG R04444; MetaNetX MNXR102616.
- L 1 Pyrroline 3 hydroxy 5 carboxylate + NADH + 2 H+ => Trans 4 Hydroxy L proline + NAD+ in the cytosol. PY5CCR, encoded by k141_273_38.
- L 1 Pyrroline 3 hydroxy 5 carboxylate + NADPH + 2 H+ => Trans 4 Hydroxy L proline + NADP+ in the cytosol. PY5CCR2, encoded by k141_273_38.
- L 1 Pyrroline 3 hydroxy 5 carboxylate + 2 H2O + NADP+ => L erythro 4 Hydroxyglutamate + H+ + NADPH in the cytosol. PY5CDHE, encoded by k141_245_121.